One subsystem of AGORA2 Blautia nov ERR1022295, a genome-scale metabolic model of Blautia nov ERR1022295, version 2.01: 4 reactions and 2 genes.

reaction | equation | compartment | EC | gene rule | PMID
Myo-Inositol 1-Phosphatase | H2O + 1D-myo-inositol 1-phosphate(2-) → myo-inositol + phosphate | cytosol | 3.1.3.25 | ERR1022295.contigs.RAST.CDS.3138 | -
inositol 2 dehydrogenase | myo-inositol + NAD+ → 2-Inosose + H+ + NADH | cytosol | 1.1.1.18 | ERR1022295.contigs.RAST.CDS.2905 | -
Myo-Inositol 3-Phosphatase | H2O + 1D-myo-inositol 3-phosphate(2-) → myo-inositol + phosphate | cytosol | 3.1.3.25 | ERR1022295.contigs.RAST.CDS.3138 | -
Myo-Inositol 4-Phosphatase | H2O + 1D-myo-inositol 4-phosphate(2-) → myo-inositol + phosphate | cytosol | 3.1.3.25 | ERR1022295.contigs.RAST.CDS.3138 | -

Subsystem: Inositol phosphate metabolism